328812.0 (lanl/friendlyNets): Reactions with no subsystem (part 2 of 2)
Organism: Parabacteroides goldsteinii
297 reactions and 247 genes.

152. 5-methyl-3-hydroxy-hexanoyl-ACP hydro-lyase (rxn05386_c0), EC 4.2.1.0
   5-methyl-3-hydroxy-hexanoyl-ACP ⇌ 5-methyl-trans-hex-2-enoyl-ACP + H2O  (cytosol)
   Genes: UBD75022.1

153. 5-methyl-trans-hex-2-enoyl-ACP:NAD+ oxidoreductase (A-specific) (rxn05439_c0), EC 1.3.1.0
   NADH + H+ + 5-methyl-trans-hex-2-enoyl-ACP → 5-methyl-hexanoyl-ACP + NAD  (cytosol)
   Genes: UBD74400.1

154. isoheptadecanoyl-lipoteichoic acid synthesis (n=24), linked, unsubstituted (rxn10292_c0), EC 2.7.8.12
   Diglucosyl-1,2 diisoheptadecanoylglycerol + 24 CDPglycerol ⇌ Isoheptadecanoyllipoteichoic acid (n=24), linked, unsubstituted + 24 CMP + 24 H+  (cytosol)
   Genes: UBD76253.1 or UBD76254.1

155. Undecaprenyl-diphospho-N-acetylmuramoyl-(N-acetylglucosamine)- (rxn03406_c0), EC 6.3.1.2
   Undecaprenyl-diphospho-N-acetylmuramoyl-(N-acetylglucosamine)-L-alanyl-D-glutamyl-L-lysyl-D-alanyl-D-alanine + ATP + NH3 → Undecaprenyl-diphospho-N-acetylmuramoyl-(N-acetylglucosamine)-L-alanyl-D-glutaminyl-L-lysyl-D-alanyl-D-alanine + ADP + Phosphate + H+  (cytosol)
   Genes: UBD75616.1

156. myo-Inositol-1-phosphate synthase (rxn00609_c0)
   Inositol 1-phosphate ⇌ D-glucose-6-phosphate  (cytosol)
   Genes: UBD75794.1

157. 10-methyl-trans-undec-2-enoyl-ACP:NAD+ oxidoreductase (A-specific) (rxn05448_c0), EC 1.3.1.0
   10-methyl-trans-undec-2-enoyl-ACP + NADH + H+ → 10-methyl-undecanoyl-ACP + NAD  (cytosol)
   Genes: UBD74400.1

158. 6-methyl-trans-hept-2-enoyl-ACP:NAD+ oxidoreductase (A-specific) (rxn05446_c0), EC 1.3.1.0
   6-methyl-trans-hept-2-enoyl-ACP + NADH + H+ → 6-methyl-heptanoyl-ACP + NAD  (cytosol)
   Genes: UBD74400.1

159. stearoyl-lipoteichoic acid synthesis (n=24), linked, unsubstituted (rxn10291_c0), EC 2.7.8.12
   Diglucosyl-1,2 distearoylglycerol + 24 CDPglycerol ⇌ Stearoyllipoteichoic acid (n=24), linked, unsubstituted + 24 CMP + 24 H+  (cytosol)
   Genes: UBD76253.1 or UBD76254.1

160. stearoyl-lipoteichoic acid synthesis (n=24), linked, N-acetylglucosamine substituted (rxn10309_c0), EC 2.7.8.-
   24 UDP-N-acetylglucosamine + Stearoyllipoteichoic acid (n=24), linked, unsubstituted ⇌ Stearoyllipoteichoic acid (n=24), linked, N-acetyl-D-glucosamine + 24 UDP  (cytosol)
   Genes: UBD76261.1 or UBD76102.1 or UBD72474.1 or UBD76495.1 or UBD75787.1 or UBD77227.1 or UBD76889.1 or UBD75535.1

161. guanylate kinase (GMP:dATP) (rxn09562_c0)
   H+ + dATP + GMP ⇌ GDP + dADP  (cytosol)
   Genes: UBD75491.1

162. RNA transcription (rxn13784_c0)
   → RNA transcription  (cytosol)
   Genes: (UBD74931.1 or UBD74932.1) and UBD73928.1 and UBD73679.1 and UBD77303.1 and UBD74827.1 and (UBD74931.1 or UBD74932.1) and UBD73189.1 and UBD73231.1

163. 3-hydroxyacyl-[acyl-carrier-protein] dehydratase (n-C12:1) (rxn07976_c0), EC 4.2.1.61
   (R)-3-hydroxy-cis-dodec-5-enoyl-[acyl-carrier protein] ⇌ trans-3-cis-5-dodecenoyl-[acyl-carrier protein] + H2O  (cytosol)
   Genes: UBD75022.1

164. murein D,D-carboxypeptidase (murein5p4p) (periplasm) (rxn08893_c0), EC 3.4.16.4
   two linked disacharide pentapeptide and tetrapeptide murein units (uncrosslinked, middle of chain) + H2O ⇌ D-Alanine + two linked disacharide tetrapeptide murein units (uncrosslinked, middle of chain)  (cytosol)
   Genes: UBD73095.1 or UBD74456.1

165. murein D,D-carboxypeptidase (murein5px4p) (periplasm) (rxn08890_c0), EC 3.4.16.4
   two disacharide linked murein units, pentapeptide crosslinked tetrapeptide (A2pm->D-ala) (middle of chain) + H2O ⇌ D-Alanine + two disacharide linked murein units, tetrapeptide corsslinked tetrapeptide (A2pm->D-ala) (middle of chain)  (cytosol)
   Genes: UBD73095.1 or UBD74456.1

166. murein D,D-endopeptidase (murein4px4p) (periplasm) (rxn08895_c0)
   two disacharide linked murein units, tetrapeptide corsslinked tetrapeptide (A2pm->D-ala) (middle of chain) + H2O ⇌ two linked disacharide tetrapeptide murein units (uncrosslinked, middle of chain)  (cytosol)
   Genes: UBD73095.1 or UBD74456.1

167. alpha-N-arabinofuranosidase (rxn09988_c0), EC 3.2.1.55
   Arabinan + 2 H2O → 3 L-Arabinose  (cytosol)
   Genes: UBD72903.1

168. 7-methyl-3-oxo-octanoyl-ACP:NADP+ oxidoreductase (rxn05389_c0), EC 1.1.1.0
   7-methyl-3-oxo-octanoyl-ACP + NADPH + H+ ⇌ NADP + 7-methyl-3-hydroxy-octanoyl-ACP  (cytosol)
   Genes: UBD75551.1

169. 7-methyl-3-hydroxy-octanoyl-ACP hydro-lyase (rxn05390_c0), EC 4.2.1.0
   7-methyl-3-hydroxy-octanoyl-ACP ⇌ H2O + 7-methyl-trans-oct-2-enoyl-ACP  (cytosol)
   Genes: UBD75022.1

170. 7-methyl-trans-oct-2-enoyl-ACP:NAD+ oxidoreductase (A-specific) (rxn05440_c0), EC 1.3.1.0
   NADH + 7-methyl-trans-oct-2-enoyl-ACP + H+ → NAD + 7-methyl-octanoyl-ACP  (cytosol)
   Genes: UBD74400.1

171. aldehyde dehydrogenase (aminoacetaldehyde, NAD) (rxn05735_c0)
   Aminoacetaldehyde + H2O + NAD → NADH + Glycine + 2 H+  (cytosol)
   Genes: UBD75089.1

172. aminopeptidase (rxn12643_c0), EC 3.4.13.18
   Ala-Leu + H2O → L-Leucine + L-Alanine  (cytosol)
   Genes: UBD76607.1 or UBD74821.1 or UBD75615.1

173. isotetradecanoyl-lipoteichoic acid synthesis (n=24), linked, unsubstituted (rxn10294_c0), EC 2.7.8.12
   Diglucosyl-1,2 diisotetradecanoylglycerol + 24 CDPglycerol ⇌ Isotetradecanoyllipoteichoic acid (n=24), linked, unsubstituted + 24 CMP + 24 H+  (cytosol)
   Genes: UBD76253.1 or UBD76254.1

174. isotetradecanoyl-lipoteichoic acid synthesis (n=24), linked, N-acetylglucosamine substituted (rxn10312_c0), EC 2.7.8.-
   24 UDP-N-acetylglucosamine + Isotetradecanoyllipoteichoic acid (n=24), linked, unsubstituted ⇌ Isotetradecanoyllipoteichoic acid (n=24), linked, N-acetyl-D-glucosamine + 24 UDP  (cytosol)
   Genes: UBD76261.1 or UBD76102.1 or UBD72474.1 or UBD76495.1 or UBD75787.1 or UBD77227.1 or UBD76889.1 or UBD75535.1

175. FACOAL170(anteiso) (rxn05251_c0), EC 6.2.1.3
   fa12 + ATP + CoA → fa12coa + PPi + AMP  (cytosol)
   Genes: UBD76728.1 or UBD76848.1 or UBD75544.1 or UBD73596.1 or UBD74962.1 or UBD76633.1 or UBD73613.1

176. Protein biosynthesis (rxn13782_c0)
   → Protein biosynthesis  (cytosol)
   Genes: UBD74927.1 or UBD74930.1 or (UBD72840.1 and UBD75488.1 and UBD73637.1 and UBD74945.1 and UBD73687.1 and UBD74929.1 and UBD74803.1 and UBD75507.1 and UBD74818.1 and UBD74816.1 and UBD73225.1 and UBD74921.1 and UBD74813.1 and UBD76732.1 and UBD76735.1 and UBD74824.1 and UBD73226.1 and UBD75982.1 and UBD74807.1 and UBD74634.1 and UBD76733.1 and UBD74804.1 and UBD74799.1 and UBD73227.1 and UBD74800.1 and UBD72812.1 and UBD73932.1 and UBD73125.1 and UBD74810.1 and UBD73381.1 and UBD74946.1 and UBD73304.1 and UBD74802.1 and UBD74812.1 and UBD72602.1 and UBD74819.1 and UBD74840.1 and UBD74801.1 and UBD73876.1 and UBD76279.1 and UBD74508.1 and UBD74806.1 and UBD76770.1 and UBD73151.1 and UBD74809.1 and UBD75879.1 and UBD74928.1 and UBD74815.1 and UBD72975.1 and UBD74814.1 and UBD74944.1 and UBD74823.1 and UBD74797.1 and UBD75741.1 and UBD73611.1 and UBD74817.1 and UBD74828.1 and UBD74826.1 and UBD74899.1 and UBD77613.1 and UBD76278.1 and UBD74796.1 and UBD75855.1 and UBD74825.1 and UBD74805.1 and UBD75515.1 and UBD74808.1 and UBD75506.1 and UBD74811.1) or UBD75985.1 or UBD77394.1

177. 14-methyl-3-oxo-pentadecanoyl-ACP:NADP+ oxidoreductase (rxn05430_c0), EC 1.1.1.0
   14-methyl-3-oxo-pentadecanoyl-ACP + NADPH + H+ ⇌ 14-methyl-3-hydroxy-pentadecanoyl-ACP + NADP  (cytosol)
   Genes: UBD75551.1

178. polyphosphate kinase (rxn09176_c0), EC 2.7.4.1
   ATP + Phosphate ⇌ ADP + PPi  (cytosol)
   Genes: UBD72778.1

179. dTDP-6-deoxy-L-mannose:NADP+ 4-oxidoreductase (rxn03269_c0), EC 1.1.1.133
   GDP-L-rhamnose + NADP ⇌ GDP-4-oxo-L-rhamnose + NADPH + H+  (cytosol)
   Genes: UBD77835.1 or UBD76500.1 or UBD74609.1 or UBD75770.1

180. 6-methyl-3-oxo-octanoyl-ACP:NADP+ oxidoreductase (rxn05364_c0), EC 1.1.1.0
   6-methyl-3-oxo-octanoyl-ACP + NADPH + H+ ⇌ 6-methyl-3-hydroxy-octanoyl-ACP + NADP  (cytosol)
   Genes: UBD75551.1

181. aldehyde dehydrogenase (glyoxylate, NAD) (rxn05734_c0)
   H2O + NAD + Glyoxalate ⇌ Oxalate + NADH + 2 H+  (cytosol)
   Genes: UBD75089.1

182. N-Acetyl-D-glucosamine(anhydrous)N-Acetylmuramyl-tripeptide amidase (rxn08073_c0)
   N-Acetyl-D-glucosamine(anhydrous)N-Acetylmuramyl-tripeptide + H2O ⇌ L-alanine-D-glutamate-meso-2,6-diaminoheptanedioate + N-Acetyl-D-glucosamine(anhydrous)N-Acetylmuramic acid  (cytosol)
   Genes: UBD74947.1

183. anhydrous-N-Acetylmuramyl-tripeptide amidase (rxn08123_c0)
   1,6-anhydrous-N-Acetylmuramyl-tripeptide + H2O ⇌ 1,6-anhydrous-N-Acetylmuramate + L-alanine-D-glutamate-meso-2,6-diaminoheptanedioate  (cytosol)
   Genes: UBD74947.1

184. anhydrous-N-Acetylmuramyl-tetrapeptide amidase (rxn08124_c0)
   1,6-anhydrous-N-Acetylmuramyl-tetrapeptide + H2O ⇌ L-alanine-D-glutamate-meso-2,6-diaminoheptanedioate-D-alanine + 1,6-anhydrous-N-Acetylmuramate  (cytosol)
   Genes: UBD74947.1

185. N-Acetyl-D-glucosamine(anhydrous)N-Acetylmuramyl-tetrapeptide amidase (rxn08076_c0)
   N-Acetyl-D-glucosamine(anhydrous)N-Acetylmuramyl-tetrapeptide + H2O ⇌ L-alanine-D-glutamate-meso-2,6-diaminoheptanedioate-D-alanine + N-Acetyl-D-glucosamine(anhydrous)N-Acetylmuramic acid  (cytosol)
   Genes: UBD74947.1

186. 12-methyl-3-oxo-tetra-decanoyl-ACP:NADP+ oxidoreductase (rxn05376_c0), EC 1.1.1.0
   12-methyl-3-oxo-tetra-decanoyl-ACP + NADPH + H+ ⇌ 12-methyl-3-hydroxy-tetra-decanoyl-ACP + NADP  (cytosol)
   Genes: UBD75551.1

187. isohexadecanoyl-Diacylglycerol kinase (rxn10258_c0), EC 2.7.1.107
   1,2-Diisohexadecanoyl-sn-glycerol + ATP → ADP + 1,2-diisohexadecanoyl-sn-glycerol 3-phosphate  (cytosol)
   Genes: UBD77640.1

188. isohexadecanoyl-phosphatidate cytidylyltransferase (rxn10225_c0), EC 2.7.7.41
   1,2-diisohexadecanoyl-sn-glycerol 3-phosphate + CTP → PPi + H+ + CDP-1,2-diisohexadecanoylglycerol  (cytosol)
   Genes: UBD77538.1

189. Lysophospholipase L2 (2-acylglycerophosphoglycerol, n-C14:1) (rxn08847_c0), EC 3.1.1.5
   2-Acyl-sn-glycero-3-phosphoglycerol tetradec-7-enoyl + H2O → H+ + Glycerophosphoglycerol + tetradecenoate  (cytosol)
   Genes: UBD74941.1

190. diacylglycerol kinase (n-C18:0) (rxn08299_c0), EC 2.7.1.107
   1,2-Diacyl-sn-glycerol dioctadecanoyl + ATP → ADP + 1,2-dioctadecanoyl-sn-glycerol 3-phosphate  (cytosol)
   Genes: UBD77640.1

191. CDP-diacylglycerol synthetase (n-C18:0) (rxn08311_c0), EC 2.7.7.41
   CTP + 1,2-dioctadecanoyl-sn-glycerol 3-phosphate → CDP-1,2-dioctadecanoylglycerol + PPi + H+  (cytosol)
   Genes: UBD77538.1

192. 14-methyl-3-oxo-hexa-decanoyl-ACP:NADP+ oxidoreductase (rxn05380_c0), EC 1.1.1.0
   14-methyl-3-oxo-hexa-decanoyl-ACP + NADPH + H+ ⇌ NADP + 14-methyl-3-hydroxy-hexa-decanoyl-ACP  (cytosol)
   Genes: UBD75551.1

193. 14-methyl-3-hydroxy-hexa-decanoyl-ACP hydro-lyase (rxn05381_c0), EC 4.2.1.0
   14-methyl-3-hydroxy-hexa-decanoyl-ACP ⇌ 14-methyl-trans-hexa-dec-2-enoyl-ACP + H2O  (cytosol)
   Genes: UBD75022.1

194. 14-methyl-trans-hexa-dec-2-enoyl-ACP:NAD+ oxidoreductase (A-specific) (rxn05438_c0), EC 1.3.1.0
   NADH + H+ + 14-methyl-trans-hexa-dec-2-enoyl-ACP → 14-methyl-hexa-decanoyl-ACP + NAD  (cytosol)
   Genes: UBD74400.1

195. Adenosine 3',5'-bisphosphate 3'-phosphohydrolase (rxn00137_c0), EC 3.1.3.7
   Adenosine 3-5-bisphosphate + H2O → Phosphate + AMP  (cytosol)
   Genes: UBD76643.1

196. NADH:hydrogen-peroxide oxidoreductase (rxn00066_c0), EC 1.11.1.1
   NADH + H2O2 + H+ → 2 H2O + NAD  (cytosol)
   Genes: UBD74601.1 or UBD74602.1

197. 1-Deoxy-D-xylulose kinase (rxn08380_c0), EC 2.7.1.-
   1-Deoxy-D-xylulose + ATP → ADP + H+ + 1-deoxy-D-xylulose5-phosphate  (cytosol)
   Genes: UBD72587.1 or UBD73408.1 or UBD75921.1

198. 3-Phospho-D-glyceroyl phosphate phosphohydrolase (rxn01103_c0), EC 3.6.1.7
   H2O + 1,3-Bisphospho-D-glycerate → Phosphate + H+ + 3-Phosphoglycerate  (cytosol)
   Genes: UBD75965.1

199. 11-methyl-3-oxo-dodecanoyl-ACP:NADP+ oxidoreductase (rxn05397_c0), EC 1.1.1.0
   11-methyl-3-oxo-dodecanoyl-ACP + NADPH + H+ ⇌ NADP + 11-methyl-3-hydroxy-dodecanoyl-ACP  (cytosol)
   Genes: UBD75551.1

200. 11-methyl-3-hydroxy-dodecanoyl-ACP hydro-lyase (rxn05398_c0), EC 4.2.1.0
   11-methyl-3-hydroxy-dodecanoyl-ACP ⇌ 11-methyl-trans-dodec-2-enoyl-ACP + H2O  (cytosol)
   Genes: UBD75022.1

201. 11-methyl-trans-dodec-2-enoyl-ACP:NAD+ oxidoreductase (A-specific) (rxn05442_c0), EC 1.3.1.0
   NADH + H+ + 11-methyl-trans-dodec-2-enoyl-ACP → 11-methyl-dodecanoyl-ACP + NAD  (cytosol)
   Genes: UBD74400.1

202. 15-methyl-3-oxo-hexa-decanoyl-ACP:NADP+ oxidoreductase (rxn05405_c0), EC 1.1.1.0
   15-methyl-3-oxo-hexa-decanoyl-ACP + NADPH + H+ ⇌ NADP + 15-methyl-3-hydroxy-hexa-decanoyl-ACP  (cytosol)
   Genes: UBD75551.1

203. 15-methyl-3-hydroxy-hexa-decanoyl-ACP hydro-lyase (rxn05406_c0), EC 4.2.1.0
   15-methyl-3-hydroxy-hexa-decanoyl-ACP ⇌ H2O + 15-methyl-trans-hexa-dec-2-enoyl-ACP  (cytosol)
   Genes: UBD75022.1

204. 15-methyl-trans-hexa-dec-2-enoyl-ACP:NAD+ oxidoreductase (A-specific) (rxn05444_c0), EC 1.3.1.0
   15-methyl-trans-hexa-dec-2-enoyl-ACP + NADH + H+ → 15-methyl-hexa-decanoyl-ACP + NAD  (cytosol)
   Genes: UBD74400.1

205. 1-octadec-7-enoyl-sn-glycerol 3-phosphate O-acyltransferase (n-C18:1) (rxn08089_c0), EC 2.3.1.51
   Octadecenoyl-ACP + H+ + 1-octadec-11-enoyl-sn-glycerol 3-phosphate → ACP + 1,2-dioctadec-11-enoyl-sn-glycerol 3-phosphate  (cytosol)
   Genes: UBD73250.1 or UBD74938.1

206. isoheptadecanoyl-Diacylglycerol kinase (rxn10253_c0), EC 2.7.1.107
   1,2-Diisoheptadecanoyl-sn-glycerol + ATP ⇌ 1,2-diisoheptadecanoyl-sn-glycerol 3-phosphate + ADP  (cytosol)
   Genes: UBD77640.1

207. isoheptadecanoyl-phosphatidate cytidylyltransferase (rxn10220_c0), EC 2.7.7.41
   CTP + 1,2-diisoheptadecanoyl-sn-glycerol 3-phosphate → PPi + H+ + CDP-1,2-diisoheptadecanoylglycerol  (cytosol)
   Genes: UBD77538.1

208. 3-hydroxyacyl-[acyl-carrier-protein] dehydratase (n-C18:0) (rxn07979_c0), EC 4.2.1.61
   R-3-Hydroxyoctadecanoyl-acyl-carrierprotein- ⇌ trans-octadec-2-enoyl-[acyl-carrier protein] + H2O  (cytosol)
   Genes: UBD75022.1

209. enoyl-[acyl-carrier-protein] reductase (NADH) (n-C18:0) (rxn08396_c0), EC 1.3.1.9
   NADH + H+ + trans-octadec-2-enoyl-[acyl-carrier protein] ⇌ Octadecanoyl-ACP + NAD  (cytosol)
   Genes: UBD74400.1

210. teichuronic acid (n=45), unlinked, GalNAc-GlcA repeated (rxn09996_c0)
   45 UDP-N-acetyl-D-galactosamine + 45 UDPglucuronate ⇌ teichuronic acid (GlcA + GalNac, 45 repeating unit) + 45 UDP + 45 UMP  (cytosol)
   Genes: UBD76803.1

211. 3-Oxooctodecanoyl-ACP:malonyl-[acyl-carrier-protein] C-acyltransferase (decarboxylating) (rxn05460_c0), EC 2.3.1.0
   hexadecanoyl-acp + Malonyl-acyl-carrierprotein- → CO2 + ACP + 3-Oxooctodecanoyl-ACP  (cytosol)
   Genes: UBD73678.1

212. 3-Hydroxyoctodecanoyl-ACP:NADP+ oxidoreductase (rxn05461_c0), EC 1.1.1.0
   3-Oxooctodecanoyl-ACP + NADPH + H+ ⇌ 3-Hydroxyoctodecanoyl-ACP + NADP  (cytosol)
   Genes: UBD75551.1 or UBD75570.1 or UBD76780.1

213. trans-Octodec-2-enoyl-ACP hydro-lyase (rxn05462_c0), EC 4.2.1.0
   3-Hydroxyoctodecanoyl-ACP ⇌ trans-Octodec-2-enoyl-ACP + H2O  (cytosol)
   Genes: UBD75022.1

214. anteisopentadecanoyl-Diacylglycerol kinase (rxn10257_c0), EC 2.7.1.107
   1,2-Dianteisopentadecanoyl-sn-glycerol + ATP ⇌ ADP + 1,2-dianteisopentadecanoyl-sn-glycerol 3-phosphate  (cytosol)
   Genes: UBD77640.1

215. anteisopentadecanoyl-phosphatidate cytidylyltransferase (rxn10224_c0), EC 2.7.7.41
   1,2-dianteisopentadecanoyl-sn-glycerol 3-phosphate + CTP → PPi + H+ + CDP-1,2-dianteisopentadecanoylglycerol  (cytosol)
   Genes: UBD77538.1

216. anteisopentadecanoyl-lipoteichoic acid synthesis (n=24), linked, unsubstituted (rxn10296_c0), EC 2.7.8.12
   Diglucosyl-1,2 dianteisopentadecanoylglycerol + 24 CDPglycerol ⇌ 24 CMP + 24 H+ + Anteisopentadecanoyllipoteichoic acid (n=24), linked, unsubstituted  (cytosol)
   Genes: UBD76253.1 or UBD76254.1

217. anteisopentadecanoyl-lipoteichoic acid synthesis (n=24), linked, N-acetylglucosamine substituted (rxn10314_c0), EC 2.7.8.-
   Anteisopentadecanoyllipoteichoic acid (n=24), linked, unsubstituted + 24 UDP-N-acetylglucosamine ⇌ Anteisopentadecanoyllipoteichoic acid (n=24), linked, N-acetyl-D-glucosamine + 24 UDP  (cytosol)
   Genes: UBD76261.1 or UBD76102.1 or UBD72474.1 or UBD76495.1 or UBD75787.1 or UBD77227.1 or UBD76889.1 or UBD75535.1

218. 9-methyl-3-oxo-decanoyl-ACP:NADP+ oxidoreductase (rxn05393_c0), EC 1.1.1.0
   9-methyl-3-oxo-decanoyl-ACP + NADPH + H+ ⇌ 9-methyl-3-hydroxy-decanoyl-ACP + NADP  (cytosol)
   Genes: UBD75551.1

219. anteisoheptadecanoyl-lipoteichoic acid synthesis (n=24), linked, unsubstituted (rxn10293_c0), EC 2.7.8.12
   Diglucosyl-1,2 dianteisoheptadecanoylglycerol + 24 CDPglycerol ⇌ Anteisoheptadecanoyllipoteichoic acid (n=24), linked, unsubstituted + 24 CMP + 24 H+  (cytosol)
   Genes: UBD76253.1 or UBD76254.1

220. Lysophospholipase L2 (2-acylglycerophosphoethanolamine, n-C14:1) (rxn08840_c0), EC 3.1.1.5
   2-Acyl-sn-glycero-3-phosphoethanolamine tetradec-7-enoyl + H2O → H+ + Glycerophosphoethanolamine + tetradecenoate  (cytosol)
   Genes: UBD74941.1

221. FACOAL140(ISO) (rxn05247_c0), EC 6.2.1.3
   fa1 + ATP + CoA → fa1coa + PPi + AMP  (cytosol)
   Genes: UBD76728.1 or UBD76848.1 or UBD75544.1 or UBD73596.1 or UBD74962.1 or UBD76633.1 or UBD73613.1

222. 9-methyl-trans-dec-2-enoyl-ACP:NAD+ oxidoreductase (A-specific) (rxn05441_c0), EC 1.3.1.0
   9-methyl-trans-dec-2-enoyl-ACP + NADH + H+ → 9-methyl-decanoyl-ACP + NAD  (cytosol)
   Genes: UBD74400.1

223. 4-methyl-trans-pent-2-enoyl-ACP:NAD+ oxidoreductase (A-specific) (rxn05445_c0), EC 1.3.1.0
   4-methyl-trans-pent-2-enoyl-ACP + NADH + H+ → 4-methyl-pentanoyl-ACP + NAD  (cytosol)
   Genes: UBD74400.1

224. 12-methyl-trans-tridec-2-enoyl-ACP:NAD+ oxidoreductase (A-specific) (rxn05449_c0), EC 1.3.1.0
   12-methyl-trans-tridec-2-enoyl-ACP + NADH + H+ → 12-methyl-tridecanoyl-ACP + NAD  (cytosol)
   Genes: UBD74400.1

225. Glycerone phosphate phosphohydrolase (alkaline optimum) (rxn00743_c0), EC 3.1.3.1, 3.1.3.2
   H2O + Glycerone-phosphate → Glycerone + Phosphate  (cytosol)
   Genes: UBD77470.1 or UBD72760.1 or UBD76182.1

226. FACOAL170(ISO) (rxn05252_c0), EC 6.2.1.3
   fa11 + ATP + CoA → fa11coa + PPi + AMP  (cytosol)
   Genes: UBD76728.1 or UBD76848.1 or UBD75544.1 or UBD73596.1 or UBD74962.1 or UBD76633.1 or UBD73613.1

227. isopentadecanoyl-lipoteichoic acid synthesis (n=24), linked, unsubstituted (rxn10295_c0), EC 2.7.8.12
   Diglucosyl-1,2 diisopentadecanoylglycerol + 24 CDPglycerol ⇌ 24 CMP + 24 H+ + Isopentadecanoyllipoteichoic acid (n=24), linked, unsubstituted  (cytosol)
   Genes: UBD76253.1 or UBD76254.1

228. isopentadecanoyl-lipoteichoic acid synthesis (n=24), linked, N-acetylglucosamine substituted (rxn10313_c0), EC 2.7.8.-
   Isopentadecanoyllipoteichoic acid (n=24), linked, unsubstituted + 24 UDP-N-acetylglucosamine ⇌ Isopentadecanoyllipoteichoic acid (n=24), linked, N-acetyl-D-glucosamine + 24 UDP  (cytosol)
   Genes: UBD76261.1 or UBD76102.1 or UBD72474.1 or UBD76495.1 or UBD75787.1 or UBD77227.1 or UBD76889.1 or UBD75535.1

229. Lysophospholipase L1 (2-acylglycerophosphoethanolamine, n-C18:0) (periplasm) (rxn08808_c0), EC 3.1.1.5
   H2O + H+ + L-2-Lysophosphatidylethanolamine → Glycerophosphoethanolamine + ocdca  (cytosol)
   Genes: UBD74941.1

230. FACOAL150(ISO) (rxn05249_c0), EC 6.2.1.3
   fa3 + ATP + CoA → fa3coa + PPi + AMP  (cytosol)
   Genes: UBD76728.1 or UBD76848.1 or UBD75544.1 or UBD73596.1 or UBD74962.1 or UBD76633.1 or UBD73613.1

231. Dihydrolipoamide:NAD+ oxidoreductase (rxn01241_c0), EC 1.8.1.4
   Dihydrolipoamide + NAD ⇌ Lipoamide + NADH + H+  (cytosol)
   Genes: UBD76276.1 or UBD76796.1 or UBD73926.1

232. Lysophospholipase L2 (2-acylglycerophosphotidate, n-C14:1) (rxn08819_c0), EC 3.1.1.5
   2-tetradec-7-enoyl-sn-glycerol 3-phosphate + H2O → 2 H+ + Glycerol-3-phosphate + tetradecenoate  (cytosol)
   Genes: UBD74941.1

233. murein D,D-endopeptidase (murein4px4px4p) (periplasm) (rxn08898_c0)
   three disacharide linked murein units (tetrapeptide crosslinked tetrapeptide (A2pm->D-ala) & tetrapeptide corsslinked tetrapeptide (A2pm->D-ala)) (middle of chain) + H2O ⇌ three disacharide linked murein units (tetrapeptide crosslinked tetrapeptide (A2pm->D-ala), one uncrosslinked tetrapaptide) (middle of chain)  (cytosol)
   Genes: UBD73095.1 or UBD74456.1

234. diacylglycerol kinase (n-C12:0) (rxn08294_c0), EC 2.7.1.107
   1,2-Diacyl-sn-glycerol didodecanoyl + ATP → ADP + 1,2-didodecanoyl-sn-glycerol 3-phosphate  (cytosol)
   Genes: UBD77640.1

235. CDP-diacylglycerol synthetase (n-C12:0) (rxn08306_c0), EC 2.7.7.41
   1,2-didodecanoyl-sn-glycerol 3-phosphate + CTP → CDP-1,2-didodecanoylglycerol + PPi + H+  (cytosol)
   Genes: UBD77538.1

236. 6-methyl-3-oxo-heptanoyl-ACP:NADP+ oxidoreductase (rxn05414_c0), EC 1.1.1.0
   6-methyl-3-oxo-heptanoyl-ACP + NADPH + H+ ⇌ 6-methyl-3-hydroxy-heptanoyl-ACP + NADP  (cytosol)
   Genes: UBD75551.1

237. 8-methyl-trans-non-2-enoyl-ACP:NAD+ oxidoreductase (A-specific) (rxn05447_c0), EC 1.3.1.0
   8-methyl-trans-non-2-enoyl-ACP + NADH + H+ → 8-methyl-nonanoyl-ACP + NAD  (cytosol)
   Genes: UBD74400.1

238. myristoyl-lipoteichoic acid synthesis (n=24), linked, unsubstituted (rxn10290_c0), EC 2.7.8.12
   Diglucosyl-1,2 dimyristoylglycerol + 24 CDPglycerol ⇌ Myristoyllipoteichoic acid (n=24), linked, unsubstituted + 24 CMP + 24 H+  (cytosol)
   Genes: UBD76253.1 or UBD76254.1

239. myristoyl-lipoteichoic acid synthesis (n=24), linked, N-acetylglucosamine substituted (rxn10308_c0), EC 2.7.8.-
   24 UDP-N-acetylglucosamine + Myristoyllipoteichoic acid (n=24), linked, unsubstituted ⇌ Myristoyllipoteichoic acid (n=24), linked, N-acetyl-D-glucosamine + 24 UDP  (cytosol)
   Genes: UBD76261.1 or UBD76102.1 or UBD72474.1 or UBD76495.1 or UBD75787.1 or UBD77227.1 or UBD76889.1 or UBD75535.1

240. Undecaprenyl-diphospho-N-acetylmuramoyl-(N-acetylglucosamine)- (rxn03409_c0), EC 6.3.1.2
   ATP + NH3 + Undecaprenyl-diphospho-N-acetylmuramoyl--N-acetylglucosamine-L-ala-D-glu-meso-2-6-diaminopimeloyl-D-ala-D-ala → Undecaprenyl-diphospho-N-acetylmuramoyl-(N-acetylglucosamine)-L-alanyl-D-glutaminyl-meso-2,6-diaminopimeloyl-D-alanyl-D-alanine + ADP + Phosphate + H+  (cytosol)
   Genes: UBD75616.1

241. CDP-glycerol:poly(glycerophosphate) glycerophosphotransferase (rxn10192_c0), EC 2.7.8.12
   N-Acetyl-beta-D-mannosaminyl-1,4-N-acetyl-D- glucosaminyldiphosphoundecaprenol + 45 CDPglycerol ⇌ Prenol-45n teichoic acid + 45 CMP + 45 H+  (cytosol)
   Genes: UBD76253.1 or UBD76254.1

242. 3-hydroxyacyl-[acyl-carrier-protein] dehydratase (n-C14:1) (rxn07977_c0), EC 4.2.1.61
   (R)-3-hydroxy-cis-myristol-7-eoyl-[acyl-carrier protein] ⇌ trans-3-cis-7-myristoleoyl-[acyl-carrier protein] + H2O  (cytosol)
   Genes: UBD75022.1

243. 8-methyl-3-oxo-decanoyl-ACP:NADP+ oxidoreductase (rxn05368_c0), EC 1.1.1.0
   8-methyl-3-oxo-decanoyl-ACP + NADPH + H+ ⇌ 8-methyl-3-hydroxy-decanoyl-ACP + NADP  (cytosol)
   Genes: UBD75551.1

244. palmitoyl-lipoteichoic acid synthesis (n=24), linked, unsubstituted (rxn10289_c0), EC 2.7.8.12
   Diglucosyl-1,2 dipalmitoylglycerol + 24 CDPglycerol ⇌ 24 CMP + 24 H+ + Palmitoyllipoteichoic acid (n=24), linked, unsubstituted  (cytosol)
   Genes: UBD76253.1 or UBD76254.1

245. palmitoyl-lipoteichoic acid synthesis (n=24), linked, N-acetylglucosamine substituted (rxn10307_c0), EC 2.7.8.-
   Palmitoyllipoteichoic acid (n=24), linked, unsubstituted + 24 UDP-N-acetylglucosamine ⇌ Palmitoyllipoteichoic acid (n=24), linked, N-acetyl-D-glucosamine + 24 UDP  (cytosol)
   Genes: UBD76261.1 or UBD76102.1 or UBD72474.1 or UBD76495.1 or UBD75787.1 or UBD77227.1 or UBD76889.1 or UBD75535.1

246. 4-methyl-3-oxo-hexanoyl-ACP:NADP+ oxidoreductase (rxn05360_c0), EC 1.1.1.0
   4-methyl-3-oxo-hexanoyl-ACP + NADPH + H+ ⇌ NADP + 4-methyl-3-hydroxy-hexanoyl-ACP  (cytosol)
   Genes: UBD75551.1

247. 4-methyl-3-hydroxy-hexanoyl-ACP hydro-lyase (rxn05361_c0), EC 4.2.1.0
   4-methyl-3-hydroxy-hexanoyl-ACP ⇌ 4-methyl-trans-hex-2-enoyl-ACP + H2O  (cytosol)
   Genes: UBD75022.1

248. 4-methyl-trans-hex-2-enoyl-ACP:NAD+ oxidoreductase (A-specific) (rxn05433_c0), EC 1.3.1.0
   NADH + H+ + 4-methyl-trans-hex-2-enoyl-ACP → 4-methyl-hexanoyl-ACP + NAD  (cytosol)
   Genes: UBD74400.1

249. protein-dithiol:NADP+ oxidoreductase (rxn06526_c0), EC 1.8.1.8
   Protein dithiol + NADP ⇌ Protein disulfide + NADPH + H+  (cytosol)
   Genes: UBD74144.1 or UBD72827.1

250. Cystathionine L-homocysteine-lyase (deaminating) (rxn00950_c0), EC 4.4.1.8
   Cystathionine + H2O → NH3 + Pyruvate + Homocysteine  (cytosol)
   Genes: UBD72766.1 or UBD77794.1

251. UTP:pyruvate 2-O-phosphotransferase (rxn00460_c0), EC 2.7.1.40
   UTP + Pyruvate → UDP + Phosphoenolpyruvate + H+  (cytosol)
   Genes: UBD74287.1

252. pyruvate ferredoxin oxidoreductase (rxn05938_c0), EC 1.2.7.1
   Reducedferredoxin + CO2 + Acetyl-CoA + H+ ⇌ Oxidizedferredoxin + CoA + Pyruvate  (cytosol)
   Genes: UBD77126.1

253. CTP:pyruvate 2-O-phosphotransferase (rxn00411_c0), EC 2.7.1.40
   Pyruvate + CTP → Phosphoenolpyruvate + H+ + CDP  (cytosol)
   Genes: UBD74287.1

254. 2-Acetolactate pyruvate-lyase (carboxylating) (rxn02185_c0), EC 2.2.1.6
   Pyruvate + 2-Hydroxyethyl-ThPP → TPP + ALCTT  (cytosol)

255. (S)-2-Aceto-2-hydroxybutanoate pyruvate-lyase (carboxylating) (rxn03194_c0), EC 2.2.1.6
   2-Oxobutyrate + 2-Hydroxyethyl-ThPP ⇌ TPP + 2-Aceto-2-hydroxybutanoate  (cytosol)
   Genes: UBD72758.1 and UBD72759.1

256. 3-(indol-3-yl)pyruvate:ferredoxin oxidoreductase (decarboxylating,CoA-indole-acetylating) (rxn07193_c0), EC 1.2.7.8
   Indolepyruvate + CoA + Oxidizedferredoxin ⇌ S-2-(Indol-3-yl)acetyl-CoA + CO2 + Reducedferredoxin  (cytosol)
   Genes: UBD74860.1 or UBD74861.1

257. 4-amino-2-methyl-5-phosphomethylpyrimidine synthetase (rxn08131_c0)
   H2O + NAD + AIR ⇌ NADH + 2 Formate + 4 H+ + 4-Amino-5-phosphomethyl-2-methylpyrimidine  (cytosol)
   Genes: UBD76451.1

258. Cobalt-precorrin-2 C(20)-methyltransferase (rxn04046_c0), EC 2.1.1.151
   S-Adenosyl-L-methionine + 2 H+ + Cobalt-precorrin 2 ⇌ S-Adenosyl-homocysteine + Cobalt-precorrin 3  (cytosol)
   Genes: UBD76071.1

259. isotetradecanoyl-Diacylglycerol kinase (rxn10255_c0), EC 2.7.1.107
   1,2-Diisotetradecanoyl-sn-glycerol + ATP ⇌ ADP + 1,2-diisotetradecanoyl-sn-glycerol 3-phosphate  (cytosol)
   Genes: UBD77640.1

260. isotetradecanoyl-phosphatidate cytidylyltransferase (rxn10222_c0), EC 2.7.7.41
   1,2-diisotetradecanoyl-sn-glycerol 3-phosphate + CTP → PPi + H+ + CDP-1,2-diisotetradecanoylglycerol  (cytosol)
   Genes: UBD77538.1

261. 10-methyl-3-oxo-dodecanoyl-ACP:NADP+ oxidoreductase (rxn05372_c0), EC 1.1.1.0
   10-methyl-3-oxo-dodecanoyl-ACP + NADPH + H+ ⇌ NADP + 10-methyl-3-hydroxy-dodecanoyl-ACP  (cytosol)
   Genes: UBD75551.1

262. 10-methyl-3-hydroxy-dodecanoyl-ACP hydro-lyase (rxn05373_c0), EC 4.2.1.0
   10-methyl-3-hydroxy-dodecanoyl-ACP ⇌ 10-methyl-trans-dodec-2-enoyl-ACP + H2O  (cytosol)
   Genes: UBD75022.1

263. 10-methyl-trans-dodec-2-enoyl-ACP:NAD+ oxidoreductase (A-specific) (rxn05436_c0), EC 1.3.1.0
   NADH + H+ + 10-methyl-trans-dodec-2-enoyl-ACP → 10-methyl-dodecanoyl-ACP + NAD  (cytosol)
   Genes: UBD74400.1

264. 12-methyl-3-oxo-tridecanoyl-ACP:NADP+ oxidoreductase (rxn05426_c0), EC 1.1.1.0
   12-methyl-3-oxo-tridecanoyl-ACP + NADPH + H+ ⇌ 12-methyl-3-hydroxy-tridecanoyl-ACP + NADP  (cytosol)
   Genes: UBD75551.1

265. polyphosphate kinase (rxn00104_c0), EC 2.7.4.1
   ATP + PPi + H+ ⇌ ADP + Triphosphate  (cytosol)
   Genes: UBD72778.1

266. adenylate kinase (Inorganic triphosphate) (rxn10052_c0)
   AMP + Triphosphate ⇌ ADP + PPi  (cytosol)
   Genes: UBD77572.1

267. rxn42230_c0, EC 2.5.1.17
   Reduced-Flavoproteins + 2 Cbi(II) + 2 ATP ⇌ Oxidized-Flavoproteins + 3 H+ + 2 Triphosphate + 2 Adenosyl cobinamide  (cytosol)
   Genes: UBD74114.1 or UBD76890.1 or UBD76890.1

268. Nucleoside triphosphate pyrophosphorylase (dttp) (rxn09014_c0), EC 3.6.1.-
   H2O + TTP → PPi + 2 H+ + dTMP  (cytosol)
   Genes: UBD72828.1

269. Ferrocytochrome-c:hydrogen-peroxide oxidoreductase (rxn00014_c0), EC 1.11.1.5
   H2O2 + 2 H+ + 2 Cytochrome c2+ ⇌ 2 H2O + 2 Cytochrome c3+  (cytosol)
   Genes: UBD76460.1

270. diacylglycerol kinase (n-C14:0) (rxn08295_c0), EC 2.7.1.107
   1,2-Diacyl-sn-glycerol ditetradecanoyl + ATP → ADP + 1,2-ditetradecanoyl-sn-glycerol 3-phosphate  (cytosol)
   Genes: UBD77640.1

271. 4-(phosphonooxy)threonine:NAD oxidoreductase (rxn11663_c0), EC 1.1.1.262
   NAD + 4-(Phosphonooxy)-threonine → NADH + CO2 + 3-Amino-2-oxopropyl phosphate  (cytosol)
   Genes: UBD77449.1

272. diacylglycerol kinase (n-C16:1) (rxn08298_c0), EC 2.7.1.107
   1,2-Diacyl-sn-glycerol dihexadec-9-enoyl + ATP → ADP + 1,2-dihexadec-9-enoyl-sn-glycerol 3-phosphate  (cytosol)
   Genes: UBD77640.1

273. CDP-diacylglycerol synthetase (n-C16:1) (rxn08310_c0), EC 2.7.7.41
   1,2-dihexadec-9-enoyl-sn-glycerol 3-phosphate + CTP → PPi + H+ + CDP-1,2-dihexadec-9-enoylglycerol  (cytosol)
   Genes: UBD77538.1

274. rxn04132 (rxn04132_c0)
   5-Hydroxyisourate + H2O → CO2 + H+ + (R)-Allantoin  (cytosol)

275. rxn04133 (rxn04133_c0)
   H2O + 5-Hydroxyisourate → Allantoin + CO2 + H+  (cytosol)

276. RXN-13329 (rxn23589_c0)
   NH3 + Glyoxalate → Iminoglycine + H2O  (cytosol)

277. rxn12008 (rxn12008_c0), EC 2.5.1.-
   all-trans-Heptaprenyl diphosphate + Isopentenyldiphosphate → PPi + H+ + Farnesylfarnesylgeraniol  (cytosol)

278. LPS heptose kinase I (LPS core synthesis) (rxn08708_c0)
   heptosyl-heptosyl-kdo2-lipidA + ATP → phospho-heptosyl-heptosyl-kdo2-lipidA + ADP + 4 H+  (cytosol)

279. heptosyltransferase III (LPS core synthesis) (rxn08712_c0)
   ADP-L-glycero-D-manno-heptose + phospho-heptosyl-heptosyl-kdo2-lipidA → ADP + heptosyl-phospho-heptosyl-heptosyl-kdo2-lipidA  (cytosol)

280. LPS heptose kinase II (LPS core synthesis) (rxn08709_c0)
   heptosyl-phospho-heptosyl-heptosyl-kdo2-lipidA + ATP → phospho-heptosyl-phospho-heptosyl-heptosyl-kdo2-lipidA + ADP + H+  (cytosol)

281. 3-deoxy-D-manno-octulosonic acid transferase III (LPS core biosynthesis) (rxn08954_c0)
   CMP-KDO + phospho-heptosyl-phospho-heptosyl-heptosyl-kdo2-lipidA → CMP + H+ + kdo-phospho-heptosyl-phospho-heptosyl-heptosyl-kdo2-lipidA  (cytosol)

282. rhamnosyltransferase I (LPS core biosynthesis) (rxn09225_c0)
   kdo-phospho-heptosyl-phospho-heptosyl-heptosyl-kdo2-lipidA + 4 H+ + dTDP-rhamnose → inner core oligosaccharide lipid A + dTDP  (cytosol)

283. glucosyltransferase I (LPS core synthesis) (rxn08618_c0)
   UDP-glucose + inner core oligosaccharide lipid A → UDP + 4 H+ + glucosyl-inner core oligosaccharide lipid A  (cytosol)

284. galactosyltransferase I (LPS core synthesis) (rxn08583_c0)
   glucosyl-inner core oligosaccharide lipid A + UDP-glucose → galactosyl-glucosyl-inner core oligosaccharide lipid A + UDP  (cytosol)

285. glucosyltransferase II (LPS core synthesis) (rxn08619_c0)
   UDP-glucose + galactosyl-glucosyl-inner core oligosaccharide lipid A → UDP + glucosyl-galactosyl-glucosyl-inner core oligosaccharide lipid A  (cytosol)

286. glucosyltransferase III (LPS core synthesis) (rxn08620_c0)
   glucosyl-galactosyl-glucosyl-inner core oligosaccharide lipid A + UDP-glucose → UDP + glucosyl-glucosyl-galactosyl-glucosyl-inner core oligosaccharide lipid A  (cytosol)

287. heptosyltransferase IV (LPS core synthesis) (rxn08713_c0)
   glucosyl-glucosyl-galactosyl-glucosyl-inner core oligosaccharide lipid A + ADP-L-glycero-D-manno-heptose → ADP + core oligosaccharide lipid A  (cytosol)

288. riboflavin synthase alpha chain (rxn11279_c0)
   5-Amino-6--5-phosphoribitylaminouracil + 4--1-D-Ribitylamino-5-aminouracil → Phosphate + 2 6-7-Dimethyl-8--1-D-ribityllumazine  (cytosol)

289. 3-oxoacyl-[acyl-carrier-protein] reductase (rxn12943_c0)
   NADPH + H+ + 3-oxotetradecanoyl-acp → 3-hydroxytetradecanoyl-acp + NADP  (cytosol)

290. 3-hydroxyacyl-[acyl-carrier-protein] dehydrase (rxn12934_c0)
   3-hydroxytetradecanoyl-acp → H2O + (2E)-Tetradecenoyl-[acp]  (cytosol)

291. 3-oxoacyl-[acyl-carrier-protein] reductase (rxn12941_c0)
   NADPH + H+ + 3-oxodecanoyl-acp → NADP + 3-hydroxydecanoyl-acp  (cytosol)

292. 3-hydroxyacyl-[acyl-carrier-protein] dehydrase (rxn12930_c0)
   3-hydroxydecanoyl-acp → H2O + (2E)-Decenoyl-[acp]  (cytosol)

293. 4-amino-2-methyl-5-phosphomethylpyrimidine synthetase (rxn10095_c0)
   H2O + AIR → 2 Formate + 4 H+ + 4-Amino-5-phosphomethyl-2-methylpyrimidine  (cytosol)

294. biotin-carboxyl-carrier-protein:carbon-dioxide ligase (ADP-forming) (rxn06672_c0), EC 6.3.4.14
   H2CO3 + Holo-[carboxylase] + ATP → Carboxybiotin-carboxyl-carrier protein + ADP + Phosphate + H+  (cytosol)
   Genes: (UBD73361.1 or UBD76367.1) and UBD73362.1

295. Acetyl-CoA:carbon-dioxide ligase (ADP-forming) (rxn06673_c0), EC 6.4.1.2
   Acetyl-CoA + Carboxybiotin-carboxyl-carrier protein → Malonyl-CoA + Holo-[carboxylase]  (cytosol)
   Genes: (UBD73360.1 or UBD76738.1 or UBD76365.1) and (UBD73360.1 or UBD76738.1 or UBD76365.1)

296. quinone reductase (rxn08976_c0), EC 1.6.5.2, 1.6.5.3
   2-Demethylmenaquinone 8 + NADH + H+ → NAD + 2-Demethylmenaquinol 8  (cytosol)
   Genes: UBD74965.1

297. fumarate reductase (rxn08528_c0), EC 1.3.99.1
   Fumarate + 2-Demethylmenaquinol 8 → Succinate + 2-Demethylmenaquinone 8  (cytosol)